Fatty acid synthesis in Prevotella shahii JCM 12083
Subsystem of AGORA 1.03 Prevotella shahii JCM 12083, a genome-scale metabolic model of Prevotella shahii JCM 12083. It holds 120 reactions and 14 genes.

- (R)-3-hydroxy-cis-dodec-5-enoyl-[acyl-carrier protein] => H2O + trans-3-cis-5-dodecenoyl-[acyl-carrier protein] in the cytosol. 3-hydroxyacyl-[acyl-carrier-protein] dehydratase (n-C12:1) (EC 4.2.1.61), no gene assigned.
- (R)-3-hydroxy-cis-myristol-7-eoyl-[acyl-carrier protein] => H2O + trans-3-cis-7-myristoleoyl-[acyl-carrier protein] in the cytosol. 3-hydroxyacyl-[acyl-carrier-protein] dehydratase (n-C14:1) (EC 4.2.1.61), no gene assigned.
- (R)-3-hydroxy-cis-palm-9-eoyl-[acyl-carrier protein] => H2O + trans-3-cis-9-palmitoleoyl-[acyl-carrier protein] in the cytosol. 3-hydroxyacyl-[acyl-carrier-protein] dehydratase (n-C16:1) (EC 4.2.1.61), no gene assigned.
- (R)-3-hydroxy-cis-vacc-11-enoyl-[acyl-carrier protein] => H2O + trans-3-cis-11-vacceoyl-[acyl-carrier protein] in the cytosol. 3-hydroxyacyl-[acyl-carrier-protein] dehydratase (n-C18:1) (EC 4.2.1.61), no gene assigned.
- cis-dec-3-enoyl-[acyl-carrier protein] (n-C10:1) + H+ + Malonyl-[acyl-carrier protein] => 3-oxo-cis-dodec-5-enoyl-[acyl-carrier protein] + acyl carrier protein + CO2 in the cytosol. 3-oxoacyl-[acyl-carrier-protein] synthase (n-C12:1) (EC 2.3.1.41), no gene assigned.
- acyl carrier protein + ATP + octadecanoate (n-C18:0) => AMP + Octadecanoyl-ACP (n-C18:0ACP) + Diphosphate in the cytosol. acyl-[acyl-carrier-protein] synthetase  (n-C18:0) (EC 6.2.1.20), no gene assigned.
- acyl carrier protein + ATP + laurate => AMP + Dodecanoyl-ACP (n-C12:0ACP) + Diphosphate in the cytosol. acyl-[acyl-carrier-protein] synthetase  (n-C12:0) (EC 6.2.1.), no gene assigned.
- Dodecanoyl-ACP (n-C12:0ACP) + H+ + Malonyl-[acyl-carrier protein] => 3-Oxotetradecanoyl-[acyl-carrier protein] + acyl carrier protein + CO2 in the cytosol. 3-oxoacyl-[acyl-carrier-protein] synthase (n-C14:0) (EC 2.3.1.86), encoded by (g.242275.CDS.3376 and (g.242275.CDS.2663 or g.242275.CDS.1830 or g.242275.CDS.1695)) or g.242275.CDS.1389.
- 3-Oxotetradecanoyl-[acyl-carrier protein] + H+ + NADPH <=> (R)-3-Hydroxytetradecanoyl-[acyl-carrier protein] + NADP+ in the cytosol. 3-oxoacyl-[acyl-carrier-protein] reductase (n-C14:0) (EC 1.1.1.100, 2.3.1.-, 2.3.1.85), encoded by g.242275.CDS.1312 or g.242275.CDS.3065.
- (R)-3-Hydroxytetradecanoyl-[acyl-carrier protein] => H2O + trans-Tetradec-2-enoyl-[acyl-carrier protein] in the cytosol. 3-hydroxyacyl-[acyl-carrier-protein] dehydratase (n-C14:0) (EC 2.3.1.-, 2.3.1.85, 2.3.1.86), no gene assigned.
- H+ + NADH + trans-Tetradec-2-enoyl-[acyl-carrier protein] => Myristoyl-ACP (n-C14:0ACP) + NAD+ in the cytosol. enoyl-[acyl-carrier-protein] reductase (NADH) (n-C14:0) (EC 2.3.1.-), encoded by g.242275.CDS.3417 or g.242275.CDS.3319.
- H+ + Malonyl-[acyl-carrier protein] + Myristoyl-ACP (n-C14:0ACP) => 3-Oxohexadecanoyl-[acyl-carrier protein] + acyl carrier protein + CO2 in the cytosol. 3-oxoacyl-[acyl-carrier-protein] synthase (n-C16:0) (EC 2.3.1.86), encoded by ((g.242275.CDS.2663 or g.242275.CDS.1830 or g.242275.CDS.1695) and g.242275.CDS.3376) or g.242275.CDS.1389.
- 3-Oxohexadecanoyl-[acyl-carrier protein] + H+ + NADPH <=> R-3-hydroxypalmitoyl-[acyl-carrier protein] + NADP+ in the cytosol. 3-oxoacyl-[acyl-carrier-protein] reductase (n-C16:0) (EC 1.1.1.100, 2.3.1.-, 2.3.1.85), encoded by g.242275.CDS.1312 or g.242275.CDS.3065.
- R-3-hydroxypalmitoyl-[acyl-carrier protein] => H2O + trans-Hexadec-2-enoyl-[acyl-carrier protein] in the cytosol. 3-hydroxyacyl-[acyl-carrier-protein] dehydratase (n-C16:0) (EC 2.3.1.-, 2.3.1.85, 2.3.1.86), no gene assigned.
- H+ + NADH + trans-Hexadec-2-enoyl-[acyl-carrier protein] => NAD+ + Palmitoyl-ACP (n-C16:0ACP) in the cytosol. enoyl-[acyl-carrier-protein] reductase (NADH) (n-C16:0) (EC 1.3.1.9), encoded by g.242275.CDS.3319 or g.242275.CDS.3417.
- H+ + Malonyl-[acyl-carrier protein] + Palmitoyl-ACP (n-C16:0ACP) => 3-Oxooctadecanoyl-[acyl-carrier protein] + acyl carrier protein + CO2 in the cytosol. 3-oxoacyl-[acyl-carrier-protein] synthase (n-C18:0) (EC 2.3.1.41), encoded by g.242275.CDS.3376 and (g.242275.CDS.1830 or g.242275.CDS.2663 or g.242275.CDS.1695).
- 3-Oxooctadecanoyl-[acyl-carrier protein] + H+ + NADPH <=> (R)-3-Hydroxyoctadecanoyl-[acyl-carrier protein] + NADP+ in the cytosol. 3-oxoacyl-[acyl-carrier-protein] reductase (n-C18:0) (EC 1.1.1.100), encoded by g.242275.CDS.1312 or g.242275.CDS.3065.
- (R)-3-Hydroxyoctadecanoyl-[acyl-carrier protein] => H2O + trans-octadec-2-enoyl-[acyl-carrier protein] in the cytosol. 3-hydroxyacyl-[acyl-carrier-protein] dehydratase (n-C18:0) (EC 2.3.1.-, 4.2.1.-, 4.2.1.61), no gene assigned.
- H+ + NADH + trans-octadec-2-enoyl-[acyl-carrier protein] => NAD+ + Octadecanoyl-ACP (n-C18:0ACP) in the cytosol. enoyl-[acyl-carrier-protein] reductase (NADH) (n-C18:0) (EC 1.3.1.9), encoded by g.242275.CDS.3319 or g.242275.CDS.3417.
- 2 H+ + Malonyl-[acyl-carrier protein] + Myristoyl-ACP (n-C14:0ACP) + NADPH => R-3-hydroxypalmitoyl-[acyl-carrier protein] + acyl carrier protein + CO2 + NADP+ in the cytosol. 3-hydroxy-palmetoyl-ACP synthesis, no gene assigned.
- cis-dodec-5-enoyl-[acyl-carrier protein] (n-C12:1) + H+ + Malonyl-[acyl-carrier protein] => 3-oxo-cis-myristol-7-eoyl-[acyl-carrier protein] + acyl carrier protein + CO2 in the cytosol. 3-oxoacyl-[acyl-carrier-protein] synthase (n-C14:1) (EC 2.3.1.41), no gene assigned.
- H+ + Malonyl-[acyl-carrier protein] + cis-tetradec-7-enoyl-[acyl-carrier protein] (n-C14:1) => 3-oxo-cis-palm-9-eoyl-[acyl-carrier protein] + acyl carrier protein + CO2 in the cytosol. 3-oxoacyl-[acyl-carrier-protein] synthase (n-C16:1) (EC 2.3.1.41), no gene assigned.
- H+ + cis-hexadec-9-enoyl-[acyl-carrier protein] (n-C16:1) + Malonyl-[acyl-carrier protein] => 3-oxo-cis-vacc-11-enoyl-[acyl-carrier protein] + acyl carrier protein + CO2 in the cytosol. 3-oxoacyl-[acyl-carrier-protein] synthase (n-C18:1) (EC 2.3.1.179), no gene assigned.
- 2-methylpropionyl-ACP,isobutyryl-ACP + H+ + Malonyl-[acyl-carrier protein] => 4-methyl-3-oxo-pentanoyl-ACP + acyl carrier protein + CO2 in the cytosol. 2-methylpropionyl-ACPmalonyl-[acyl-carrier-protein] C-acyltransferase (decarboxylating), encoded by (g.242275.CDS.1695 or g.242275.CDS.2663 or g.242275.CDS.1830) and g.242275.CDS.3376.
- 4-methyl-3-oxo-pentanoyl-ACP + H+ + NADPH <=> 4-methyl-3-hydroxy-pentanoyl-ACP + NADP+ in the cytosol. 4-methyl-3-oxo-pentanoyl-ACPNADP+ oxidoreductase, encoded by g.242275.CDS.1312 or g.242275.CDS.3065.
- 3-methylbutanoyl-ACP,isovaleryl-ACP + H+ + Malonyl-[acyl-carrier protein] => 5-methyl-3-oxo-hexanoyl-ACP + acyl carrier protein + CO2 in the cytosol. 3-methylbutanoyl-ACPmalonyl-[acyl-carrier-protein] C-acyltransferase (decarboxylating), encoded by g.242275.CDS.3376 and (g.242275.CDS.1695 or g.242275.CDS.1830 or g.242275.CDS.2663).
- 5-methyl-3-oxo-hexanoyl-ACP + H+ + NADPH <=> 5-methyl-3-hydroxy-hexanoyl-ACP + NADP+ in the cytosol. 5-methyl-3-oxo-hexanoyl-ACPNADP+ oxidoreductase, encoded by g.242275.CDS.3065 or g.242275.CDS.1312.
- 5-methyl-3-hydroxy-hexanoyl-ACP => 5-methyl-trans-hex-2-enoyl-ACP + H2O in the cytosol. 5-methyl-3-hydroxy-hexanoyl-ACP hydro-lyase, encoded by unknown gene.
- 5-methyl-trans-hex-2-enoyl-ACP + H+ + NADH => 5-methyl-hexanoyl-ACP + NAD+ in the cytosol. 5-methyl-trans-hex-2-enoyl-ACPNAD+ oxidoreductase (A-specific), encoded by g.242275.CDS.3417 or g.242275.CDS.3319.
- 5-methyl-hexanoyl-ACP + H+ + Malonyl-[acyl-carrier protein] => 7-methyl-3-oxo-octanoyl-ACP + acyl carrier protein + CO2 in the cytosol. 5-methyl-hexanoyl-ACPmalonyl-[acyl-carrier-protein] C-acyltransferase (decarboxylating), encoded by (g.242275.CDS.1695 or g.242275.CDS.1830 or g.242275.CDS.2663) and g.242275.CDS.3376.
- 7-methyl-3-oxo-octanoyl-ACP + H+ + NADPH <=> 7-methyl-3-hydroxy-octanoyl-ACP + NADP+ in the cytosol. 7-methyl-3-oxo-octanoyl-ACPNADP+ oxidoreductase, encoded by g.242275.CDS.3065 or g.242275.CDS.1312.
- 7-methyl-3-hydroxy-octanoyl-ACP => 7-methyl-trans-oct-2-enoyl-ACP + H2O in the cytosol. 7-methyl-3-hydroxy-octanoyl-ACP hydro-lyase, encoded by unknown gene.
- 7-methyl-trans-oct-2-enoyl-ACP + H+ + NADH => 7-methyl-octanoyl-ACP + NAD+ in the cytosol. 7-methyl-trans-oct-2-enoyl-ACPNAD+ oxidoreductase (A-specific), encoded by g.242275.CDS.3319 or g.242275.CDS.3417.
- 7-methyl-octanoyl-ACP + H+ + Malonyl-[acyl-carrier protein] => 9-methyl-3-oxo-decanoyl-ACP + acyl carrier protein + CO2 in the cytosol. 7-methyl-octanoyl-ACPmalonyl-[acyl-carrier-protein] C-acyltransferase (decarboxylating), encoded by g.242275.CDS.3376 and (g.242275.CDS.1695 or g.242275.CDS.2663 or g.242275.CDS.1830).
- 9-methyl-3-oxo-decanoyl-ACP + H+ + NADPH <=> 9-methyl-3-hydroxy-decanoyl-ACP + NADP+ in the cytosol. 9-methyl-3-oxo-decanoyl-ACPNADP+ oxidoreductase, encoded by g.242275.CDS.3065 or g.242275.CDS.1312.
- 9-methyl-3-hydroxy-decanoyl-ACP => 9-methyl-trans-dec-2-enoyl-ACP + H2O in the cytosol. 9-methyl-3-hydroxy-decanoyl-ACP hydro-lyase, encoded by unknown gene.
- 9-methyl-trans-dec-2-enoyl-ACP + H+ + NADH => 9-methyl-decanoyl-ACP + NAD+ in the cytosol. 9-methyl-trans-dec-2-enoyl-ACPNAD+ oxidoreductase (A-specific), encoded by g.242275.CDS.3319 or g.242275.CDS.3417.
- 9-methyl-decanoyl-ACP + H+ + Malonyl-[acyl-carrier protein] => 11-methyl-3-oxo-dodecanoyl-ACP + acyl carrier protein + CO2 in the cytosol. 9-methyl-decanoyl-ACPmalonyl-[acyl-carrier-protein] C-acyltransferase (decarboxylating), encoded by (g.242275.CDS.2663 or g.242275.CDS.1830 or g.242275.CDS.1695) and g.242275.CDS.3376.
- 11-methyl-3-oxo-dodecanoyl-ACP + H+ + NADPH <=> 11-methyl-3-hydroxy-dodecanoyl-ACP + NADP+ in the cytosol. 11-methyl-3-oxo-dodecanoyl-ACPNADP+ oxidoreductase, encoded by g.242275.CDS.3065 or g.242275.CDS.1312.
- 11-methyl-3-hydroxy-dodecanoyl-ACP => 11-methyl-trans-dodec-2-enoyl-ACP + H2O in the cytosol. 11-methyl-3-hydroxy-dodecanoyl-ACP hydro-lyase, encoded by unknown gene.
- 11-methyl-trans-dodec-2-enoyl-ACP + H+ + NADH => 11-methyl-dodecanoyl-ACP + NAD+ in the cytosol. 11-methyl-trans-dodec-2-enoyl-ACPNAD+ oxidoreductase (A-specific), encoded by g.242275.CDS.3417 or g.242275.CDS.3319.
- 11-methyl-dodecanoyl-ACP + H+ + Malonyl-[acyl-carrier protein] => 13-methyl-3-oxo-tetra-decanoyl-ACP + acyl carrier protein + CO2 in the cytosol. 11-methyl-dodecanoyl-ACPmalonyl-[acyl-carrier-protein] C-acyltransferase (decarboxylating), encoded by (g.242275.CDS.1695 or g.242275.CDS.2663 or g.242275.CDS.1830) and g.242275.CDS.3376.
- 13-methyl-3-oxo-tetra-decanoyl-ACP + H+ + NADPH <=> 13-methyl-3-hydroxy-tetra-decanoyl-ACP + NADP+ in the cytosol. 13-methyl-3-oxo-tetra-decanoyl-ACPNADP+ oxidoreductase, encoded by g.242275.CDS.3065 or g.242275.CDS.1312.
- 13-methyl-3-hydroxy-tetra-decanoyl-ACP => 13-methyl-trans-tetra-dec-2-enoyl-ACP + H2O in the cytosol. 13-methyl-3-hydroxy-tetra-decanoyl-ACP hydro-lyase, encoded by unknown gene.
- 13-methyl-trans-tetra-dec-2-enoyl-ACP + H+ + NADH => 13-methyl-tetra-decanoyl-ACP + NAD+ in the cytosol. 13-methyl-trans-tetra-dec-2-enoyl-ACPNAD+ oxidoreductase (A-specific), encoded by g.242275.CDS.3417 or g.242275.CDS.3319.
- 13-methyl-tetra-decanoyl-ACP + H+ + Malonyl-[acyl-carrier protein] => 15-methyl-3-oxo-hexa-decanoyl-ACP + acyl carrier protein + CO2 in the cytosol. 13-methyl-tetra-decanoyl-ACPmalonyl-[acyl-carrier-protein] C-acyltransferase (decarboxylating), encoded by (g.242275.CDS.1830 or g.242275.CDS.2663 or g.242275.CDS.1695) and g.242275.CDS.3376.
- 15-methyl-3-oxo-hexa-decanoyl-ACP + H+ + NADPH <=> 15-methyl-3-hydroxy-hexa-decanoyl-ACP + NADP+ in the cytosol. 15-methyl-3-oxo-hexa-decanoyl-ACPNADP+ oxidoreductase, encoded by g.242275.CDS.1312 or g.242275.CDS.3065.
- 15-methyl-3-hydroxy-hexa-decanoyl-ACP => 15-methyl-trans-hexa-dec-2-enoyl-ACP + H2O in the cytosol. 15-methyl-3-hydroxy-hexa-decanoyl-ACP hydro-lyase, encoded by unknown gene.
- 15-methyl-trans-hexa-dec-2-enoyl-ACP + H+ + NADH => 15-methyl-hexa-decanoyl-ACP + NAD+ in the cytosol. 15-methyl-trans-hexa-dec-2-enoyl-ACPNAD+ oxidoreductase (A-specific), encoded by g.242275.CDS.3417 or g.242275.CDS.3319.
- 2-methylbutanoyl-ACP,2-methylbutyryl-ACP + H+ + Malonyl-[acyl-carrier protein] => 4-methyl-3-oxo-hexanoyl-ACP + acyl carrier protein + CO2 in the cytosol. 4-methyl-3-oxo-hexanoyl-ACPmalonyl-[acyl-carrier-protein] C-acyltransferase (decarboxylating), encoded by (g.242275.CDS.2663 or g.242275.CDS.1830 or g.242275.CDS.1695) and g.242275.CDS.3376.
- 4-methyl-3-oxo-hexanoyl-ACP + H+ + NADPH <=> 4-methyl-3-hydroxy-hexanoyl-ACP + NADP+ in the cytosol. 4-methyl-3-oxo-hexanoyl-ACPNADP+ oxidoreductase, encoded by g.242275.CDS.3065 or g.242275.CDS.1312.
- 4-methyl-3-hydroxy-hexanoyl-ACP => 4-methyl-trans-hex-2-enoyl-ACP + H2O in the cytosol. 4-methyl-3-hydroxy-hexanoyl-ACP hydro-lyase, encoded by unknown gene.
- 4-methyl-trans-hex-2-enoyl-ACP + H+ + NADH => 4-methyl-hexanoyl-ACP + NAD+ in the cytosol. 4-methyl-trans-hex-2-enoyl-ACPNAD+ oxidoreductase (A-specific), encoded by g.242275.CDS.3417 or g.242275.CDS.3319.
- 4-methyl-hexanoyl-ACP + H+ + Malonyl-[acyl-carrier protein] => 6-methyl-3-oxo-octanoyl-ACP + acyl carrier protein + CO2 in the cytosol. 4-methyl-hexanoyl-ACPmalonyl-[acyl-carrier-protein] C-acyltransferase (decarboxylating), encoded by (g.242275.CDS.1830 or g.242275.CDS.2663 or g.242275.CDS.1695) and g.242275.CDS.3376.
- 6-methyl-3-oxo-octanoyl-ACP + H+ + NADPH <=> 6-methyl-3-hydroxy-octanoyl-ACP + NADP+ in the cytosol. 6-methyl-3-oxo-octanoyl-ACPNADP+ oxidoreductase, encoded by g.242275.CDS.1312 or g.242275.CDS.3065.
- 6-methyl-3-hydroxy-octanoyl-ACP => 6-methyl-trans-oct-2-enoyl-ACP + H2O in the cytosol. 6-methyl-3-hydroxy-octanoyl-ACP hydro-lyase, encoded by unknown gene.
- 6-methyl-trans-oct-2-enoyl-ACP + H+ + NADH => 6-methyl-octanoyl-ACP + NAD+ in the cytosol. 6-methyl-trans-oct-2-enoyl-ACPNAD+ oxidoreductase (A-specific), encoded by g.242275.CDS.3417 or g.242275.CDS.3319.
- 6-methyl-octanoyl-ACP + H+ + Malonyl-[acyl-carrier protein] => 8-methyl-3-oxo-decanoyl-ACP + acyl carrier protein + CO2 in the cytosol. 6-methyl-octanoyl-ACPmalonyl-[acyl-carrier-protein] C-acyltransferase (decarboxylating), encoded by (g.242275.CDS.1695 or g.242275.CDS.2663 or g.242275.CDS.1830) and g.242275.CDS.3376.
- 8-methyl-3-oxo-decanoyl-ACP + H+ + NADPH <=> 8-methyl-3-hydroxy-decanoyl-ACP + NADP+ in the cytosol. 8-methyl-3-oxo-decanoyl-ACPNADP+ oxidoreductase, encoded by g.242275.CDS.1312 or g.242275.CDS.3065.
- 8-methyl-3-hydroxy-decanoyl-ACP => 8-methyl-trans-dec-2-enoyl-ACP + H2O in the cytosol. 8-methyl-3-hydroxy-decanoyl-ACP hydro-lyase, encoded by unknown gene.
- 8-methyl-trans-dec-2-enoyl-ACP + H+ + NADH => 8-methyl-decanoyl-ACP + NAD+ in the cytosol. 8-methyl-trans-dec-2-enoyl-ACPNAD+ oxidoreductase (A-specific), encoded by g.242275.CDS.3417 or g.242275.CDS.3319.
- 8-methyl-decanoyl-ACP + H+ + Malonyl-[acyl-carrier protein] => 10-methyl-3-oxo-dodecanoyl-ACP + acyl carrier protein + CO2 in the cytosol. 8-methyl-decanoyl-ACPmalonyl-[acyl-carrier-protein] C-acyltransferase (decarboxylating), encoded by (g.242275.CDS.1830 or g.242275.CDS.2663 or g.242275.CDS.1695) and g.242275.CDS.3376.
- 10-methyl-3-oxo-dodecanoyl-ACP + H+ + NADPH <=> 10-methyl-3-hydroxy-dodecanoyl-ACP + NADP+ in the cytosol. 10-methyl-3-oxo-dodecanoyl-ACPNADP+ oxidoreductase, encoded by g.242275.CDS.1312 or g.242275.CDS.3065.
- 10-methyl-3-hydroxy-dodecanoyl-ACP => 10-methyl-trans-dodec-2-enoyl-ACP + H2O in the cytosol. 10-methyl-3-hydroxy-dodecanoyl-ACP hydro-lyase, encoded by unknown gene.
- 10-methyl-trans-dodec-2-enoyl-ACP + H+ + NADH => 10-methyl-dodecanoyl-ACP + NAD+ in the cytosol. 10-methyl-trans-dodec-2-enoyl-ACPNAD+ oxidoreductase (A-specific), encoded by g.242275.CDS.3417 or g.242275.CDS.3319.
- 10-methyl-dodecanoyl-ACP + H+ + Malonyl-[acyl-carrier protein] => 12-methyl-3-oxo-tetra-decanoyl-ACP + acyl carrier protein + CO2 in the cytosol. 10-methyl-dodecanoyl-ACPmalonyl-[acyl-carrier-protein] C-acyltransferase (decarboxylating), encoded by (g.242275.CDS.2663 or g.242275.CDS.1830 or g.242275.CDS.1695) and g.242275.CDS.3376.
- 12-methyl-3-oxo-tetra-decanoyl-ACP + H+ + NADPH <=> 12-methyl-3-hydroxy-tetra-decanoyl-ACP + NADP+ in the cytosol. 12-methyl-3-oxo-tetra-decanoyl-ACPNADP+ oxidoreductase, encoded by g.242275.CDS.3065 or g.242275.CDS.1312.
- 12-methyl-3-hydroxy-tetra-decanoyl-ACP => 12-methyl-trans-tetra-dec-2-enoyl-ACP + H2O in the cytosol. 12-methyl-3-hydroxy-tetra-decanoyl-ACP hydro-lyase, encoded by unknown gene.
- 12-methyl-trans-tetra-dec-2-enoyl-ACP + H+ + NADH => 12-methyl-tetra-decanoyl-ACP + NAD+ in the cytosol. 12-methyl-trans-tetra-dec-2-enoyl-ACPNAD+ oxidoreductase (A-specific), encoded by g.242275.CDS.3417 or g.242275.CDS.3319.
- 12-methyl-tetra-decanoyl-ACP + H+ + Malonyl-[acyl-carrier protein] => 14-methyl-3-oxo-hexa-decanoyl-ACP + acyl carrier protein + CO2 in the cytosol. 12-methyl-tetra-decanoyl-ACPmalonyl-[acyl-carrier-protein] C-acyltransferase (decarboxylating), encoded by g.242275.CDS.3376 and (g.242275.CDS.1695 or g.242275.CDS.1830 or g.242275.CDS.2663).
- 14-methyl-3-oxo-hexa-decanoyl-ACP + H+ + NADPH <=> 14-methyl-3-hydroxy-hexa-decanoyl-ACP + NADP+ in the cytosol. 14-methyl-3-oxo-hexa-decanoyl-ACPNADP+ oxidoreductase, encoded by g.242275.CDS.3065 or g.242275.CDS.1312.
- 14-methyl-3-hydroxy-hexa-decanoyl-ACP => 14-methyl-trans-hexa-dec-2-enoyl-ACP + H2O in the cytosol. 14-methyl-3-hydroxy-hexa-decanoyl-ACP hydro-lyase, encoded by unknown gene.
- 14-methyl-trans-hexa-dec-2-enoyl-ACP + H+ + NADH => 14-methyl-hexa-decanoyl-ACP + NAD+ in the cytosol. 14-methyl-trans-hexa-dec-2-enoyl-ACPNAD+ oxidoreductase (A-specific), encoded by g.242275.CDS.3319 or g.242275.CDS.3417.
- 10-methyl-trans-undec-2-enoyl-ACP + H+ + NADH => 10-methyl-undecanoyl-ACP + NAD+ in the cytosol. 10-methyl-trans-undec-2-enoyl-ACPNAD+ oxidoreductase (A-specific), encoded by g.242275.CDS.3319 or g.242275.CDS.3417.
- 10-methyl-undecanoyl-ACP + H+ + Malonyl-[acyl-carrier protein] => 12-methyl-3-oxo-tridecanoyl-ACP + acyl carrier protein + CO2 in the cytosol. 10-methyl-undecanoyl-ACPmalonyl-[acyl-carrier-protein] C-acyltransferase (decarboxylating), encoded by (g.242275.CDS.1695 or g.242275.CDS.2663 or g.242275.CDS.1830) and g.242275.CDS.3376.
- 12-methyl-3-oxo-tridecanoyl-ACP + H+ + NADPH <=> 12-methyl-3-hydroxy-tridecanoyl-ACP + NADP+ in the cytosol. 12-methyl-3-oxo-tridecanoyl-ACPNADP+ oxidoreductase, encoded by g.242275.CDS.1312 or g.242275.CDS.3065.
- 12-methyl-trans-tridec-2-enoyl-ACP + H+ + NADH => 12-methyl-tridecanoyl-ACP + NAD+ in the cytosol. 12-methyl-trans-tridec-2-enoyl-ACPNAD+ oxidoreductase (A-specific), encoded by g.242275.CDS.3319 or g.242275.CDS.3417.
- 12-methyl-tridecanoyl-ACP + H+ + Malonyl-[acyl-carrier protein] => 14-methyl-3-oxo-pentadecanoyl-ACP + acyl carrier protein + CO2 in the cytosol. 12-methyl-tridecanoyl-ACPmalonyl-[acyl-carrier-protein] C-acyltransferase (decarboxylating), encoded by g.242275.CDS.3376 and (g.242275.CDS.1695 or g.242275.CDS.2663 or g.242275.CDS.1830).
- 14-methyl-3-oxo-pentadecanoyl-ACP + H+ + NADPH <=> 14-methyl-3-hydroxy-pentadecanoyl-ACP + NADP+ in the cytosol. 14-methyl-3-oxo-pentadecanoyl-ACPNADP+ oxidoreductase, encoded by g.242275.CDS.3065 or g.242275.CDS.1312.
- 14-methyl-trans-pentadec-2-enoyl-ACP + H+ + NADH => 14-methyl-pentadecanoyl-ACP + NAD+ in the cytosol. 14-methyl-trans-pentadec-2-enoyl-ACPNAD+ oxidoreductase (A-specific), encoded by g.242275.CDS.3417 or g.242275.CDS.3319.
- 4-methyl-trans-pent-2-enoyl-ACP + H+ + NADH => 4-methyl-pentanoyl-ACP + NAD+ in the cytosol. 4-methyl-trans-pent-2-enoyl-ACPNAD+ oxidoreductase (A-specific), encoded by g.242275.CDS.3417 or g.242275.CDS.3319.
- 4-methyl-pentanoyl-ACP + H+ + Malonyl-[acyl-carrier protein] => 6-methyl-3-oxo-heptanoyl-ACP + acyl carrier protein + CO2 in the cytosol. 4-methyl-pentanoyl-ACPmalonyl-[acyl-carrier-protein] C-acyltransferase (decarboxylating), encoded by g.242275.CDS.3376 and (g.242275.CDS.1695 or g.242275.CDS.1830 or g.242275.CDS.2663).
- 6-methyl-3-oxo-heptanoyl-ACP + H+ + NADPH <=> 6-methyl-3-hydroxy-heptanoyl-ACP + NADP+ in the cytosol. 6-methyl-3-oxo-heptanoyl-ACPNADP+ oxidoreductase, encoded by g.242275.CDS.3065 or g.242275.CDS.1312.
- 6-methyl-trans-hept-2-enoyl-ACP + H+ + NADH => 6-methyl-heptanoyl-ACP + NAD+ in the cytosol. 6-methyl-trans-hept-2-enoyl-ACPNAD+ oxidoreductase (A-specific), encoded by g.242275.CDS.3417 or g.242275.CDS.3319.
- 6-methyl-heptanoyl-ACP + H+ + Malonyl-[acyl-carrier protein] => 8-methyl-3-oxo-nonanoyl-ACP + acyl carrier protein + CO2 in the cytosol. 6-methyl-heptanoyl-ACPmalonyl-[acyl-carrier-protein] C-acyltransferase (decarboxylating), encoded by g.242275.CDS.3376 and (g.242275.CDS.1695 or g.242275.CDS.2663 or g.242275.CDS.1830).
- 8-methyl-3-oxo-nonanoyl-ACP + H+ + NADPH <=> 8-methyl-3-hydroxy-nonanoyl-ACP + NADP+ in the cytosol. 8-methyl-3-oxo-nonanoyl-ACPNADP+ oxidoreductase, encoded by g.242275.CDS.1312 or g.242275.CDS.3065.
- 8-methyl-trans-non-2-enoyl-ACP + H+ + NADH => 8-methyl-nonanoyl-ACP + NAD+ in the cytosol. 8-methyl-trans-non-2-enoyl-ACPNAD+ oxidoreductase (A-specific), encoded by g.242275.CDS.3319 or g.242275.CDS.3417.
- 8-methyl-nonanoyl-ACP + H+ + Malonyl-[acyl-carrier protein] => 10-methyl-3-oxo-undecanoyl-ACP + acyl carrier protein + CO2 in the cytosol. 8-methyl-nonanoyl-ACPmalonyl-[acyl-carrier-protein] C-acyltransferase (decarboxylating), encoded by g.242275.CDS.3376 and (g.242275.CDS.1695 or g.242275.CDS.2663 or g.242275.CDS.1830).
- 10-methyl-3-oxo-undecanoyl-ACP + H+ + NADPH <=> 10-methyl-3-hydroxy-undecanoyl-ACP + NADP+ in the cytosol. 10-methyl-3-oxo-undecanoyl-ACPNADP+ oxidoreductase, encoded by g.242275.CDS.3065 or g.242275.CDS.1312.
- ATP + CoA + tetradecanoate (n-C14:0) <=> AMP + Diphosphate + Tetradecanoyl-CoA (n-C14:0CoA) in the cytosol. fatty-acid--CoA ligase (tetradecanoate), encoded by g.242275.CDS.588 or g.242275.CDS.1416 or g.242275.CDS.1576 or g.242275.CDS.2353 or g.242275.CDS.738.
- ATP + CoA + Hexadecanoate (n-C16:0) <=> AMP + Palmitoyl-CoA (n-C16:0CoA) + Diphosphate in the cytosol. fatty-acid--CoA ligase (hexadecanoate) (EC 6.2.1.3), encoded by g.242275.CDS.2353 or g.242275.CDS.1576 or g.242275.CDS.738 or g.242275.CDS.588 or g.242275.CDS.1416.
- ATP + CoA + Hexadecenoate (n-C16:1) <=> AMP + Hexadecenoyl-CoA (n-C16:1CoA) + Diphosphate in the cytosol. Fatty-Acid- Coenzyme A Ligase (Hexadecenoate), encoded by g.242275.CDS.738 or g.242275.CDS.2353 or g.242275.CDS.1576 or g.242275.CDS.1416 or g.242275.CDS.588.
- ATP + CoA + octadecanoate (n-C18:0) <=> AMP + Diphosphate + Stearoyl-CoA (n-C18:0CoA) in the cytosol. fatty-acid--CoA ligase (octadecanoate) (EC 6.2.1.3), encoded by g.242275.CDS.738 or g.242275.CDS.1576 or g.242275.CDS.2353 or g.242275.CDS.1416 or g.242275.CDS.588.
- ATP + CoA + octadecenoate (n-C18:1) <=> AMP + Octadecenoyl-CoA (n-C18:1CoA) + Diphosphate in the cytosol. fatty-acid--CoA ligase (octadecenoate), encoded by g.242275.CDS.738 or g.242275.CDS.2353 or g.242275.CDS.1576 or g.242275.CDS.1416 or g.242275.CDS.588.
- ATP + CoA + Fatty acid (Anteiso-C15:0) <=> fa4coa,Anteiso-C15:0 CoA Anteisopentadecanoyl-CoA + AMP + Diphosphate in the cytosol. fatty-acid--CoA ligase (ANTEISO15), encoded by g.242275.CDS.588 or g.242275.CDS.1416 or g.242275.CDS.1576 or g.242275.CDS.2353 or g.242275.CDS.738.
- ATP + CoA + Fatty acid (Anteiso-C17:0) <=> fa12coa,Anteiso-C17:0 CoA Anteisoheptadecanoyl-CoA + AMP + Diphosphate in the cytosol. fatty-acid--CoA ligase (ANTEISO17), encoded by g.242275.CDS.738 or g.242275.CDS.2353 or g.242275.CDS.1576 or g.242275.CDS.1416 or g.242275.CDS.588.
- ATP + CoA + Fatty acid (Iso-C14:0) <=> AMP + fa1coa,Iso-C14:0 CoA Isotetradecanoyl-CoA + Diphosphate in the cytosol. fatty-acid--CoA ligase (ISO14), encoded by g.242275.CDS.588 or g.242275.CDS.1416 or g.242275.CDS.1576 or g.242275.CDS.2353 or g.242275.CDS.738.
- ATP + CoA + Fatty acid (Iso-C15:0) <=> AMP + fa3coa,Iso-C15:0 CoA Isopentadecanoyl-CoA + Diphosphate in the cytosol. fatty-acid--CoA ligase (ISO15), encoded by g.242275.CDS.738 or g.242275.CDS.1576 or g.242275.CDS.2353 or g.242275.CDS.1416 or g.242275.CDS.588.
- ATP + CoA + Fatty acid (iso-C16:0) <=> AMP + fa6coa,Iso-C16:0 CoA Isohexadecanoyl-CoA + Diphosphate in the cytosol. fatty-acid--CoA ligase (ISO16), encoded by g.242275.CDS.588 or g.242275.CDS.1416 or g.242275.CDS.1576 or g.242275.CDS.2353 or g.242275.CDS.738.
- ATP + CoA + Fatty acid (Iso-C17:0) <=> AMP + fa11coa, Iso-C17:0 CoA Isoheptadecanoyl-CoA + Diphosphate in the cytosol. fatty-acid--CoA ligase (ISO17), encoded by g.242275.CDS.738 or g.242275.CDS.2353 or g.242275.CDS.1576 or g.242275.CDS.1416 or g.242275.CDS.588.
- Acetyl-ACP + H+ + Malonyl-[acyl-carrier protein] => acyl carrier protein + Acetoacetyl-ACP + CO2 in the cytosol. beta-ketoacyl-ACP synthase (EC 2.3.1.-, 2.3.1.179, 2.3.1.180), encoded by ((g.242275.CDS.1695 or g.242275.CDS.2663 or g.242275.CDS.1830) and g.242275.CDS.3376) or g.242275.CDS.1389.
- Acetoacetyl-ACP + H+ + NADPH <=> (3R)-3-Hydroxyacyl-[acyl-carrier protein] + NADP+ in the cytosol. 3-oxoacyl-[acyl-carrier-protein] reductase (n-C4:0) (EC 1.1.1.100), encoded by g.242275.CDS.1312 or g.242275.CDS.3065.
- (3R)-3-Hydroxyacyl-[acyl-carrier protein] => But-2-enoyl-[acyl-carrier protein] + H2O in the cytosol. 3-hydroxyacyl-[acyl-carrier-protein] dehydratase (n-C4:0) (EC 4.2.1.58), no gene assigned.
- But-2-enoyl-[acyl-carrier protein] + H+ + NADH => Butyryl-ACP (n-C4:0ACP) + NAD+ in the cytosol. enoyl-[acyl-carrier-protein] reductase (NADH) (n-C4:0) (EC 2.3.1.-), encoded by g.242275.CDS.3417 or g.242275.CDS.3319.
- Butyryl-ACP (n-C4:0ACP) + H+ + Malonyl-[acyl-carrier protein] => 3-Oxohexanoyl-[acyl-carrier protein] + acyl carrier protein + CO2 in the cytosol. 3-oxoacyl-[acyl-carrier-protein] synthase (n-C6:0) (EC 2.3.1.86), encoded by (g.242275.CDS.3376 and (g.242275.CDS.2663 or g.242275.CDS.1830 or g.242275.CDS.1695)) or g.242275.CDS.1389.
- 3-Oxohexanoyl-[acyl-carrier protein] + H+ + NADPH <=> (R)-3-Hydroxyhexanoyl-[acyl-carrier protein] + NADP+ in the cytosol. 3-oxoacyl-[acyl-carrier-protein] reductase (n-C6:0) (EC 1.1.1.100, 2.3.1.-, 2.3.1.85), encoded by g.242275.CDS.1312 or g.242275.CDS.3065.
- (R)-3-Hydroxyhexanoyl-[acyl-carrier protein] => H2O + trans-Hex-2-enoyl-[acyl-carrier protein] in the cytosol. 3-hydroxyacyl-[acyl-carrier-protein] dehydratase (n-C6:0) (EC 2.3.1.-, 2.3.1.85, 2.3.1.86), no gene assigned.
- H+ + NADH + trans-Hex-2-enoyl-[acyl-carrier protein] => Hexanoyl-ACP (n-C6:0ACP) + NAD+ in the cytosol. enoyl-[acyl-carrier-protein] reductase (NADH) (n-C6:0) (EC 2.3.1.-), encoded by g.242275.CDS.3319 or g.242275.CDS.3417.
- H+ + Hexanoyl-ACP (n-C6:0ACP) + Malonyl-[acyl-carrier protein] => 3-Oxooctanoyl-[acyl-carrier protein] + acyl carrier protein + CO2 in the cytosol. 3-oxoacyl-[acyl-carrier-protein] synthase (n-C8:0) (EC 2.3.1.86), encoded by (g.242275.CDS.3376 and (g.242275.CDS.2663 or g.242275.CDS.1830 or g.242275.CDS.1695)) or g.242275.CDS.1389.
- 3-Oxooctanoyl-[acyl-carrier protein] + H+ + NADPH <=> (R)-3-Hydroxyoctanoyl-[acyl-carrier protein] + NADP+ in the cytosol. 3-oxoacyl-[acyl-carrier-protein] reductase (n-C8:0) (EC 1.1.1.100, 2.3.1.-, 2.3.1.85), encoded by g.242275.CDS.3065 or g.242275.CDS.1312.
- (R)-3-Hydroxyoctanoyl-[acyl-carrier protein] => H2O + trans-Oct-2-enoyl-[acyl-carrier protein] in the cytosol. 3-hydroxyacyl-[acyl-carrier-protein] dehydratase (n-C8:0) (EC 2.3.1.-, 2.3.1.85, 2.3.1.86), no gene assigned.
- H+ + NADH + trans-Oct-2-enoyl-[acyl-carrier protein] => NAD+ + Octanoyl-ACP (n-C8:0ACP) in the cytosol. enoyl-[acyl-carrier-protein] reductase (NADH) (n-C8:0) (EC 2.3.1.-), encoded by g.242275.CDS.3319 or g.242275.CDS.3417.
- H+ + Malonyl-[acyl-carrier protein] + Octanoyl-ACP (n-C8:0ACP) => 3-Oxodecanoyl-[acyl-carrier protein] + acyl carrier protein + CO2 in the cytosol. 3-oxoacyl-[acyl-carrier-protein] synthase (n-C10:0) (EC 2.3.1.86), encoded by (g.242275.CDS.3376 and (g.242275.CDS.2663 or g.242275.CDS.1830 or g.242275.CDS.1695)) or g.242275.CDS.1389.
- 3-Oxodecanoyl-[acyl-carrier protein] + H+ + NADPH <=> (R)-3-Hydroxydecanoyl-[acyl-carrier protein] + NADP+ in the cytosol. 3-oxoacyl-[acyl-carrier-protein] reductase (n-C10:0) (EC 1.1.1.100, 2.3.1.-, 2.3.1.85), encoded by g.242275.CDS.1312 or g.242275.CDS.3065.
- (R)-3-Hydroxydecanoyl-[acyl-carrier protein] => H2O + trans-Dec-2-enoyl-[acyl-carrier protein] in the cytosol. 3-hydroxyacyl-[acyl-carrier-protein] dehydratase (n-C10:0) (EC 2.3.1.-, 2.3.1.85, 2.3.1.86), no gene assigned.
- H+ + NADH + trans-Dec-2-enoyl-[acyl-carrier protein] => Decanoyl-ACP (n-C10:0ACP) + NAD+ in the cytosol. enoyl-[acyl-carrier-protein] reductase (NADH) (n-C10:0) (EC 2.3.1.-), encoded by g.242275.CDS.3417 or g.242275.CDS.3319.
- Decanoyl-ACP (n-C10:0ACP) + H+ + Malonyl-[acyl-carrier protein] => 3-Oxododecanoyl-[acyl-carrier protein] + acyl carrier protein + CO2 in the cytosol. 3-oxoacyl-[acyl-carrier-protein] synthase (n-C12:0) (EC 2.3.1.86), encoded by ((g.242275.CDS.2663 or g.242275.CDS.1830 or g.242275.CDS.1695) and g.242275.CDS.3376) or g.242275.CDS.1389.
- 3-Oxododecanoyl-[acyl-carrier protein] + H+ + NADPH <=> (R)-3-Hydroxydodecanoyl-[acyl-carrier protein] + NADP+ in the cytosol. 3-oxoacyl-[acyl-carrier-protein] reductase (n-C12:0) (EC 1.1.1.100, 2.3.1.-, 2.3.1.85), encoded by g.242275.CDS.3065 or g.242275.CDS.1312.
- (R)-3-Hydroxydodecanoyl-[acyl-carrier protein] => H2O + trans-Dodec-2-enoyl-[acyl-carrier protein] in the cytosol. 3-hydroxyacyl-[acyl-carrier-protein] dehydratase (n-C12:0) (EC 2.3.1.-, 2.3.1.85, 2.3.1.86), no gene assigned.
- H+ + NADH + trans-Dodec-2-enoyl-[acyl-carrier protein] => Dodecanoyl-ACP (n-C12:0ACP) + NAD+ in the cytosol. enoyl-[acyl-carrier-protein] reductase (NADH) (n-C12:0) (EC 2.3.1.-), encoded by g.242275.CDS.3319 or g.242275.CDS.3417.

Genes: g.242275.CDS.1312, g.242275.CDS.3065, g.242275.CDS.3376, g.242275.CDS.2663, g.242275.CDS.1830, g.242275.CDS.1695, g.242275.CDS.1389, g.242275.CDS.3417, g.242275.CDS.3319, g.242275.CDS.588, g.242275.CDS.1416, g.242275.CDS.1576, g.242275.CDS.2353, g.242275.CDS.738